Escherichia coli str. K-12 substr. MG1655 merged with RP_model_1_1 (brsynth/rptools): seed:Arginine and Ornithine Degradation/Putrescine to Aminobutanal
Organism: Escherichia coli K-12
12 reactions and 15 genes.
The model file names no subsystems; reactions are grouped by the subsystem or pathway that their identifiers have in BiGG, VMH, KEGG or MetaCyc, so a group may be only a fragment of its pathway.

- 1-pyrroline-5-carboxylate + 2 H2O + NAD(+) → H(+) + NADH + L-glutamate in the cytoplasm. R65B6F499 (EC 1.5.1.12), encoded by PUTA_ECOLI.
- H(+) + L-arginine → CO2 + agmatine in the cytoplasm. R99B31807 (EC 4.1.1.19), encoded by ADIA_ECOLI.
- H2O + agmatine → urea + putrescine in the cytoplasm. R4938DB0B (EC 3.5.3.11), encoded by SPEB_ECOLI.
- putrescine + 2-oxoglutarate → 4-aminobutanal + L-glutamate in the cytoplasm. RCAF4B249 (EC 2.6.1.29, 2.6.1.82), encoded by PAT_ECOLI.
- H(+) + L-ornithine → putrescine + CO2 in the cytoplasm. RA760988D (EC 4.1.1.17), encoded by DCOR_ECOLI or DCOS_ECOLI.
- H(+) + L-arginine → CO2 + agmatine in the periplasmic space. RBD7AEB7B (EC 4.1.1.19), encoded by SPEA_ECOLI.
- L-arginine + succinyl-CoA → H(+) + CoA + N(2)-(3-carboxylatopropionyl)-L-arginine(1-) in the cytoplasm. RDD32633E (EC 2.3.1.109), encoded by ASTA_ECOLI.
- 2 H(+) + N(2)-(3-carboxylatopropionyl)-L-arginine(1-) + 2 H2O → N(2)-succinyl-L-ornithinate(1-) + CO2 + 2 NH4(+) in the cytoplasm. R1D836B93 (EC 3.5.3.23), encoded by ASTB_ECOLI.
- N(2)-succinyl-L-ornithinate(1-) + 2-oxoglutarate → N-succinyl-L-glutamic 5-semialdehyde(2-) + L-glutamate in the cytoplasm. RB84E9B93 (EC 2.6.1.81), encoded by ASTC_ECOLI.
- N-succinyl-L-glutamic 5-semialdehyde(2-) + H2O + NAD(+) → 2 H(+) + NADH + N-(3-carboxylatopropanoyl)-L-glutamate(3-) in the cytoplasm. REA71AEC6 (EC 1.2.1.71), encoded by ASTD_ECOLI.
- N-(3-carboxylatopropanoyl)-L-glutamate(3-) + H2O → succinate + L-glutamate in the cytoplasm. R6DF305B9 (EC 3.5.1.96), encoded by ASTE_ECOLI.
- CO2 + NH4(+) + ATP ⇌ 2 H(+) + carbamoyl phosphate + ADP in the cytoplasm. R1D273CBA (EC 2.7.2.2), encoded by ARCC_ECOLI or ARCL_ECOLI or ARCM_ECOLI.